PlantCoreMetabolism v2.0.0 (sshameer/DielLeafModeling): homoserinebiosynthesis
Organism: an organism or community that the file does not name
4 reactions.

1. ASPARTATEKIN-RXN:Aspartate kinase (ASPARTATEKIN_RXN_p), EC 2.7.2.4
   0.1 H+ + 0.1 aATP + L-ASPARTATE + 0.9 ATP → 0.2 aADP + 0.8 ADP + L-BETA-ASPARTYL-P  (plastid)

2. ASPARTATE-SEMIALDEHYDE-DEHYDROGENASE-RXN:Aspartate-semialdehyde dehydrogenase (ASPARTATE_SEMIALDEHYDE_DEHYDROGENASE_RXN_p), EC 1.2.1.11
   L-BETA-ASPARTYL-P + H+ + NADPH → NADP + L-ASPARTATE-SEMIALDEHYDE + Pi  (plastid)

3. HOMOSERDEHYDROG-RXN:Homoserine dehydrogenase (HOMOSERDEHYDROG_RXN_NADP_p), EC 1.1.1.3
   NADPH + H+ + L-ASPARTATE-SEMIALDEHYDE → NADP + HOMO-SER  (plastid)

4. HOMOSERDEHYDROG-RXN:Homoserine dehydrogenase (HOMOSERDEHYDROG_RXN_NAD_p), EC 1.1.1.3
   NADH + L-ASPARTATE-SEMIALDEHYDE + H+ → HOMO-SER + NAD  (plastid)